One subsystem of 999409.3 (emmamglass/ProbioticsAndWomensHealth), a genome-scale metabolic model of [Clostridium] clostridioforme 90B1: 7 reactions and 26 genes.
The model file names no subsystems; reactions are grouped by the subsystem or pathway that their identifiers have in BiGG, VMH, KEGG or MetaCyc, so a group may be only a fragment of its pathway.
Gene identifiers with a prefix, such as cbol:CGC65_23560, appear to be sequence matches in KEGG and can belong to other species.

1. Hexokinase, EC 2.7.1.1, 2.7.1.2
   D-Glucose + ATP ⇌ D-glucose-6-phosphate + ADP + H+  (cytosol)
   Genes: cbol:CGC65_23560 or bce:BC0441 or brh:RBRH_01407 or kpf:IX53_08895 or myl:C3E77_01360 or rdp:RD2015_3675 or lacy:A4V08_34755 or lacy:A4V08_02470 or vne:CFK40_04740 or hor:Hore_16050 or byi:BYI23_A007240 or rgu:A4W93_04245 or lacy:A4V08_19865

2. Myo-Inositol-1(Or 4)-Monophosphatase, EC 3.1.3.25
   Inositol 3-phosphate + H2O → Phosphate + L-Inositol  (cytosol)
   Genes: cbol:CGC65_18265 or lacy:A4V08_00195

3. myo-Inositol:NAD+ 2-oxidoreductase, EC 1.1.1.18
   L-Inositol + NAD ⇌ 2-Inosose + NADH + H+  (cytosol)
   Genes: acac:EYQ97_04335 or ntr:B0W44_10820 or cale:FDN13_09930 or mup:A0256_12720

4. Dttp:Alpha-D-Glucose-1-Phosphate Thymidylyltransferase, EC 2.7.7.24
   Glucose-1-phosphate + TTP ⇌ PPi + dTDPglucose  (cytosol)
   Genes: lacy:A4V08_13180

5. Dtdp-Glucose 4,6-Dehydratase, EC 4.2.1.46
   dTDPglucose → dTDP-4-oxo-6-deoxy-D-glucose + H2O  (cytosol)
   Genes: lacy:A4V08_13175 or srub:C2R22_13505

6. dTDP-4-dehydro-6-deoxy-D-glucose 3,5-epimerase, EC 5.1.3.13
   dTDP-4-oxo-6-deoxy-D-glucose ⇌ dTDP-4-oxo-L-rhamnose  (cytosol)
   Genes: lacy:A4V08_13050

7. Dtdp-4-Dehydrorhamnose Reductase, EC 1.1.1.133
   dTDP-4-oxo-L-rhamnose + NADPH + H+ ⇌ dTDP-rhamnose + NADP  (cytosol)
   Genes: lacy:A4V08_24785 or lacy:A4V08_05040 or lacy:A4V08_13170

Subsystem: Streptomycin biosynthesis